Cardiolipin Biosynthesis CL(16:0/22:5(4Z,7Z,10Z,13Z,16Z)/20:4(5Z,8Z,11Z,14Z)/20:2(11Z,14Z)) (SMP0207939)

Organism: Homo sapiens
Category: Metabolite Pathway / Metabolic

Description:
Cardiolipin (CL) is an important component of the inner mitochondrial membrane where it constitutes about 20% of the total lipid composition. It is essential for the optimal function of numerous enzymes that are involved in mitochondrial energy metabolism (Wikipedia). Cardiolipin biosynthesis occurs mainly in the mitochondria, but there also exists an alternative synthesis route for CDP-diacylglycerol that takes place in the endoplasmic reticulum. This second route may supplement this pathway. All membrane-localized enzymes are coloured dark green in the image. First, dihydroxyacetone phosphate (or glycerone phosphate) from glycolysis is used by the cytosolic enzyme glycerol-3-phosphate dehydrogenase [NAD(+)] to synthesize sn-glycerol 3-phosphate. Second, the mitochondrial outer membrane enzyme glycerol-3-phosphate acyltransferase esterifies an acyl-group to the sn-1 position of sn-glycerol 3-phosphate to form 1-acyl-sn-glycerol 3-phosphate (lysophosphatidic acid or LPA). Third, the enzyme 1-acyl-sn-glycerol-3-phosphate acyltransferase converts LPA into phosphatidic acid (PA or 1,2-diacyl-sn-glycerol 3-phosphate) by esterifying an acyl-group to the sn-2 position of the glycerol backbone. PA is then transferred to the inner mitochondrial membrane to continue cardiolipin synthesis. Fourth, magnesium-dependent phosphatidate cytidylyltransferase catalyzes the conversion of PA into CDP-diacylglycerol. Fifth, CDP-diacylglycerol--glycerol-3-phosphate 3-phosphatidyltransferase synthesizes phosphatidylglycerophosphate (PGP). Sixth, phosphatidylglycerophosphatase and protein-tyrosine phosphatase dephosphorylates PGP to form phosphatidylglycerol (PG). Last, cardiolipin synthase catalyzes the synthesis of cardiolipin by transferring a phosphatidyl group from a second CDP-diacylglycerol to PG. It requires a divalent metal cation cofactor.

Reactions among these elements:
1. Dihydroxyacetone phosphate + NADH => Glycerol 3-phosphate + NAD; enzyme: Glycerol-3-phosphate dehydrogenase [NAD(+)], cytoplasmic (GPD1)
2. LysoPA(16:0/0:0) + Osbondoyl-CoA => PA(16:0/22:5(4Z,7Z,10Z,13Z,16Z)) + Coenzyme A; enzyme: 1-Acyl-sn-glycerol-3-phosphate acyltransferase epsilon (AGPAT5)
3. Cytidine triphosphate + PA(16:0/22:5(4Z,7Z,10Z,13Z,16Z)) => Pyrophosphate + CDP-DG(16:0/22:5(4Z,7Z,10Z,13Z,16Z)); enzyme: Phosphatidate cytidylyltransferase 2 (CDS2)
4. CDP-DG(16:0/22:5(4Z,7Z,10Z,13Z,16Z)) + Glycerol 3-phosphate => PGP(16:0/22:5(4Z,7Z,10Z,13Z,16Z)) + Cytidine monophosphate; enzyme: CDP-diacylglycerol--glycerol-3-phosphate 3-phosphatidyltransferase, mitochondrial (PGS1)

Proteins:
Glycerol-3-phosphate dehydrogenase [NAD(+)], cytoplasmic (GPD1, P21695); 1-Acyl-sn-glycerol-3-phosphate acyltransferase epsilon (AGPAT5, Q9NUQ2); Phosphatidate cytidylyltransferase 2 (CDS2, O95674); CDP-diacylglycerol--glycerol-3-phosphate 3-phosphatidyltransferase, mitochondrial (PGS1, Q32NB8); Phosphatidylglycerophosphatase and protein-tyrosine phosphatase 1 (PTPMT1, Q8WUK0); Cardiolipin synthase (CRLS1, Q9UJA2); Glycerol-3-phosphate acyltransferase

Genes in the diagram:
GPAM

Metabolites:
CDP-DG(16:0/22:5(4Z,7Z,10Z,13Z,16Z)); CDP-DG(20:4(5Z,8Z,11Z,14Z)/20:2(11Z,14Z)); Coenzyme A; Cytidine monophosphate; Cytidine triphosphate; Dihydroxyacetone phosphate; Glycerol 3-phosphate; Hydrogen Ion; LysoPA(16:0/0:0); NAD; NADH; Osbondoyl-CoA; PA(16:0/22:5(4Z,7Z,10Z,13Z,16Z)); PG(16:0/16:0); PGP(16:0/22:5(4Z,7Z,10Z,13Z,16Z)); Phosphate; Pyrophosphate; Water

References:
PMID 16678169, PMID 21173190, PMID 22409430, PMID 18238778, PMID 16460752, PMID 24549054, PMID 7772607, PMID 14702039, PMID 17974005